Biosynthesis of cofactors - Rhynchophorus ferrugineus (red palm weevil)
KEGG pathway rfg01240
Organism: Rhynchophorus ferrugineus (red palm weevil) (Eukaryotes > Animals > Insects > Coleoptera)
Genes are placed on KEGG's reference pathway by orthology. The organism may not use every step.
Class: Pathway map

[Heme biosynthesis, animals and fungi, glycine => heme (module M00868, complete in this genome)]
1. Glycine => 5-Aminolevulinate. Succinyl-CoA + Glycine <=> 5-Aminolevulinate + CoA + CO2 (R00830, EC 2.3.1.37). Catalysed by 5-aminolevulinate synthase: Alas (143197417).
2. 5-Aminolevulinate => Porphobilinogen. 2 5-Aminolevulinate <=> Porphobilinogen + 2 H2O (R00036, EC 4.2.1.24). Catalysed by porphobilinogen synthase: Pbgs (143203664).
3. Porphobilinogen => Hydroxymethylbilane. 4 Porphobilinogen + H2O <=> Hydroxymethylbilane + 4 Ammonia (R00084, EC 2.5.1.61). Catalysed by hydroxymethylbilane synthase: l(3)02640 (143192335).
4. Hydroxymethylbilane => Uroporphyrinogen III. Hydroxymethylbilane <=> Uroporphyrinogen III + H2O (R03165, EC 4.2.1.75). Catalysed by uroporphyrinogen-III synthase: 143205243.
5. Uroporphyrinogen III => Coproporphyrinogen III. Uroporphyrinogen III <=> Coproporphyrinogen III + 4 CO2 (R03197, EC 4.1.1.37). Catalysed by uroporphyrinogen decarboxylase: Urod (143202780).
6. Coproporphyrinogen III => Protoporphyrinogen IX. Coproporphyrinogen III + Oxygen <=> Protoporphyrinogen IX + 2 CO2 + 2 H2O (R03220, EC 1.3.3.3). Catalysed by coproporphyrinogen III oxidase: Coprox (143195505).
7. Protoporphyrinogen IX => Protoporphyrin. Protoporphyrinogen IX + 3 Oxygen <=> Protoporphyrin + 3 Hydrogen peroxide (R03222, EC 1.3.3.4). Catalysed by protoporphyrinogen/coproporphyrinogen III oxidase: Ppox (143195471).
8. Protoporphyrin => Heme. Protoporphyrin + Fe2+ <=> Heme + 2 H+ (R00310, EC 4.98.1.1). Catalysed by protoporphyrin/coproporphyrin ferrochelatase: FeCH (143196864).

[Ubiquinone biosynthesis, eukaryotes, 4-hydroxybenzoate + polyprenyl-PP => ubiquinone (module M00128, complete in this genome)]
1. 4-Hydroxybenzoate + all-trans-Polyprenyl diphosphate => 4-Hydroxy-3-polyprenylbenzoate. all-trans-Polyprenyl diphosphate + 4-Hydroxybenzoate <=> 4-Hydroxy-3-polyprenylbenzoate + Diphosphate (R05000, EC 2.5.1.39). Catalysed by 4-hydroxybenzoate polyprenyltransferase: Coq2 (143201222).
2. 4-Hydroxy-3-polyprenylbenzoate => 3,4-Dihydroxy-5-polyprenylbenzoate. Reaction R08770. No gene is listed for this step.
3. 3,4-Dihydroxy-5-polyprenylbenzoate => 3-Methoxy-4-hydroxy-5-polyprenylbenzoate. 3,4-Dihydroxy-5-polyprenylbenzoate + S-Adenosyl-L-methionine <=> 3-Methoxy-4-hydroxy-5-polyprenylbenzoate + S-Adenosyl-L-homocysteine (R08771, EC 2.1.1.114). Catalysed by polyprenyldihydroxybenzoate methyltransferase / 3-demethylubiquinol 3-O-methyltransferase: Coq3 (143192977).
4. 3-Methoxy-4-hydroxy-5-polyprenylbenzoate => 2-Polyprenyl-6-methoxyphenol. 3-Methoxy-4-hydroxy-5-polyprenylbenzoate <=> 2-Polyprenyl-6-methoxyphenol + CO2 (R08772, EC 4.1.1.130). Catalysed by 4-hydroxy-3-methoxy-5-polyprenylbenzoate decarboxylase: Coq4 (143203883).
5. 2-Polyprenyl-6-methoxyphenol => 2-Methoxy-6-all-trans-polyprenyl-1,4-benzoquinol. Reaction R13426. No gene is listed for this step.
6. 2-Methoxy-6-all-trans-polyprenyl-1,4-benzoquinol => 5-Methoxy-2-methyl-3-(all-trans-polyprenyl)benzene-1,4-diol. S-Adenosyl-L-methionine + 2-Methoxy-6-all-trans-polyprenyl-1,4-benzoquinol <=> S-Adenosyl-L-homocysteine + 5-Methoxy-2-methyl-3-(all-trans-polyprenyl)benzene-1,4-diol (R09737, EC 2.1.1.201). Catalysed by 2-methoxy-6-polyprenyl-1,4-benzoquinol methylase: Coq5 (143194014).
7. 5-Methoxy-2-methyl-3-(all-trans-polyprenyl)benzene-1,4-diol => 2-Polyprenyl-3-methyl-6-methoxy-1,4-benzoquinone. Reaction R13456. No gene is listed for this step.
8. 2-Polyprenyl-3-methyl-6-methoxy-1,4-benzoquinone => 2-Polyprenyl-3-methyl-5-hydroxy-6-methoxy-1,4-benzoquinone. 2-Polyprenyl-3-methyl-6-methoxy-1,4-benzoquinone + NADH + Oxygen <=> 2-Polyprenyl-3-methyl-5-hydroxy-6-methoxy-1,4-benzoquinone + NAD+ + H2O (R13408, EC 1.14.13.253). Catalysed by 3-demethoxyubiquinone 3-hydroxylase (NADH): Coq7 (143190015).
9. 2-Polyprenyl-3-methyl-5-hydroxy-6-methoxy-1,4-benzoquinone => Ubiquinone. 2-Polyprenyl-3-methyl-5-hydroxy-6-methoxy-1,4-benzoquinone + S-Adenosyl-L-methionine <=> Ubiquinone + S-Adenosyl-L-homocysteine (R08781, EC 2.1.1.64). Catalysed by polyprenyldihydroxybenzoate methyltransferase / 3-demethylubiquinol 3-O-methyltransferase: Coq3.

[Adenine ribonucleotide biosynthesis, IMP => ADP,ATP (module M00049, complete in this genome)]
1. IMP => N6-(1,2-Dicarboxyethyl)-AMP. GTP + IMP + L-Aspartate <=> GDP + Orthophosphate + N6-(1,2-Dicarboxyethyl)-AMP (R01135, EC 6.3.4.4). Catalysed by adenylosuccinate synthase: Adss (143196487).
2. N6-(1,2-Dicarboxyethyl)-AMP => AMP. N6-(1,2-Dicarboxyethyl)-AMP <=> Fumarate + AMP (R01083, EC 4.3.2.2). Catalysed by adenylosuccinate lyase: Adsl (143204742).
3. AMP => ADP. ATP + AMP <=> 2 ADP (R00127, EC 2.7.4.3). Catalysed by adenylate kinase: Ak2 (143197021); adenylate kinase: Ak6 (143198324). Alternatively: Nucleoside triphosphate + AMP <=> NDP + ADP (R00333, EC 2.7.4.10). Catalysed by nucleoside-triphosphate--adenylate kinase: Ak3 (143196917).
4. ADP => ATP. ATP + NDP <=> ADP + Nucleoside triphosphate (R00331, EC 2.7.4.6). Catalysed by nucleoside-diphosphate kinase: nmdyn-D7 (143196006), awd (143203577), 143203663.

[Pyrimidine ribonucleotide biosynthesis, UMP => UDP/UTP,CDP/CTP (module M00052, complete in this genome)]
1. UMP <=> UDP. ATP + UMP <=> ADP + UDP (R00158, EC 2.7.4.14). Catalysed by UMP-CMP kinase: Dak1 (143195615).
2. UDP <=> UTP. ATP + UDP <=> ADP + UTP (R00156, EC 2.7.4.6). Catalysed by nucleoside-diphosphate kinase: nmdyn-D7, awd, 143203663.
3. UTP => CTP. ATP + UTP + Ammonia <=> ADP + Orthophosphate + CTP (R00571, EC 6.3.4.2). Catalysed by CTP synthase: Ctps (143196109). Alternatively: ATP + UTP + L-Glutamine + H2O <=> ADP + Orthophosphate + CTP + L-Glutamate (R00573, EC 6.3.4.2). Catalysed by CTP synthase: Ctps.
4. CTP <=> CDP. ATP + CDP <=> ADP + CTP (R00570, EC 2.7.4.6). Catalysed by nucleoside-diphosphate kinase: nmdyn-D7, awd, 143203663.

[Coenzyme A biosynthesis, pantothenate => CoA (module M00120, complete in this genome)]
1. Pantothenate => D-4'-Phosphopantothenate. ATP + Pantothenate <=> ADP + D-4'-Phosphopantothenate (R03018, EC 2.7.1.33). Catalysed by type II pantothenate kinase: fbl (143190209), 143202841.
2. D-4'-Phosphopantothenate => (R)-4'-Phosphopantothenoyl-L-cysteine. ATP + D-4'-Phosphopantothenate + L-Cysteine <=> AMP + Diphosphate + (R)-4'-Phosphopantothenoyl-L-cysteine (R04230, EC 6.3.2.51). Catalysed by phosphopantothenate---cysteine ligase (ATP): Ppcs (143190813).
3. (R)-4'-Phosphopantothenoyl-L-cysteine => Pantetheine 4'-phosphate. (R)-4'-Phosphopantothenoyl-L-cysteine <=> Pantetheine 4'-phosphate + CO2 (R03269, EC 4.1.1.36). Catalysed by phosphopantothenoylcysteine decarboxylase: Ppcdc (143198984).
4. Pantetheine 4'-phosphate => Dephospho-CoA. ATP + Pantetheine 4'-phosphate <=> Diphosphate + Dephospho-CoA (R03035, EC 2.7.7.3). Catalysed by phosphopantetheine adenylyltransferase / dephospho-CoA kinase: 143203929.
5. Dephospho-CoA => CoA. ATP + Dephospho-CoA <=> ADP + CoA (R00130, EC 2.7.1.24). Catalysed by phosphopantetheine adenylyltransferase / dephospho-CoA kinase: 143203929.

[Molybdenum cofactor biosynthesis, GTP => molybdenum cofactor (module M00880, complete in this genome)]
1. GTP => (8S)-3',8-Cyclo-7,8-dihydroguanosine 5'-triphosphate. GTP + S-Adenosyl-L-methionine + Reduced acceptor <=> (8S)-3',8-Cyclo-7,8-dihydroguanosine 5'-triphosphate + 5'-Deoxyadenosine + L-Methionine + Acceptor (R09394, EC 4.1.99.22). Catalysed by GTP 3',8-cyclase / cyclic pyranopterin monophosphate synthase: Mocs1 (143195100).
2. (8S)-3',8-Cyclo-7,8-dihydroguanosine 5'-triphosphate => Precursor Z. (8S)-3',8-Cyclo-7,8-dihydroguanosine 5'-triphosphate + H2O <=> Precursor Z + Diphosphate (R11372, EC 4.6.1.17). Catalysed by GTP 3',8-cyclase / cyclic pyranopterin monophosphate synthase: Mocs1.
3. Precursor Z => Molybdopterin. Precursor Z + 2 Thiocarboxy-[sulfur-carrier protein] <=> Molybdopterin + 2 Sulfur-carrier protein (R09395, EC 2.8.1.12). Catalysed by molybdopterin synthase catalytic subunit: Mocs2B (143195406).
4. Molybdopterin => Adenylated molybdopterin. ATP + Molybdopterin <=> Diphosphate + Adenylated molybdopterin (R09726, EC 2.7.7.75). Catalysed by gephyrin: cin (143204527).
5. Adenylated molybdopterin => Molybdoenzyme molybdenum cofactor. Adenylated molybdopterin + Molybdate <=> Molybdoenzyme molybdenum cofactor + AMP + H2O (R09735, EC 2.10.1.1). Catalysed by gephyrin: cin.

[Lipoic acid biosynthesis, animals and bacteria, octanoyl-ACP => dihydrolipoyl-H => dihydrolipoyl-E2 (module M00883, complete in this genome)]
1. Octanoyl-[acp] => [Glycine cleavage system H]-N6-octanoyl-L-lysine. Octanoyl-[acp] + Glycine cleavage system H <=> [Glycine cleavage system H]-N6-octanoyl-L-lysine + Acyl-carrier protein (R12428, EC 2.3.1.181). Catalysed by lipoyl(octanoyl) transferase 2: Lipt2 (143195147).
2. [Glycine cleavage system H]-N6-octanoyl-L-lysine => Dihydrolipoylprotein. [Glycine cleavage system H]-N6-octanoyl-L-lysine + [Fe-S] cluster scaffold protein carrying a [4Fe-4S]2+ cluster + 2 S-Adenosyl-L-methionine + 2 Reduced [2Fe-2S] ferredoxin + 8 H+ <=> Dihydrolipoylprotein + [Fe-S] cluster scaffold protein + 2 Hydrogen sulfide + 4 Fe2+ + 2 L-Methionine + 2 5'-Deoxyadenosine + 2 Oxidized [2Fe-2S] ferredoxin (R12424, EC 2.8.1.8). Catalysed by lipoyl synthase: Las (143191408).
3. Dihydrolipoylprotein => Enzyme N6-(dihydrolipoyl)lysine. Dihydrolipoylprotein + Lipoyl-carrier protein E2 <=> Glycine cleavage system H + Enzyme N6-(dihydrolipoyl)lysine (R12432, EC 2.3.1.204). Catalysed by lipoyltransferase 1: 143199209.

[Glutathione biosynthesis, glutamate => glutathione (module M00118, complete in this genome)]
1. L-Glutamate => gamma-L-Glutamyl-L-cysteine. ATP + L-Glutamate + L-Cysteine <=> ADP + Orthophosphate + gamma-L-Glutamyl-L-cysteine (R00894, EC 6.3.2.2). Catalysed by glutamate---cysteine ligase catalytic subunit: Gclc (143201984); glutamate---cysteine ligase regulatory subunit: Gclm (143201741).
2. gamma-L-Glutamyl-L-cysteine => Glutathione. ATP + gamma-L-Glutamyl-L-cysteine + Glycine <=> ADP + Orthophosphate + Glutathione (R00497, EC 6.3.2.3). Catalysed by glutathione synthase: 143196150.

[De novo pyrimidine biosynthesis, glutamine (+ PRPP) => UMP (module M00051, partly present)]
1. L-Glutamine => Carbamoyl phosphate. 2 ATP + L-Glutamine + HCO3- + H2O <=> 2 ADP + Orthophosphate + L-Glutamate + Carbamoyl phosphate (R00575, EC 6.3.5.5). Catalysed by carbamoyl-phosphate synthase / aspartate carbamoyltransferase / dihydroorotase: rudimentary (143199788).
2. Carbamoyl phosphate => N-Carbamoyl-L-aspartate. Carbamoyl phosphate + L-Aspartate <=> Orthophosphate + N-Carbamoyl-L-aspartate (R01397, EC 2.1.3.2). Catalysed by carbamoyl-phosphate synthase / aspartate carbamoyltransferase / dihydroorotase: rudimentary.
3. N-Carbamoyl-L-aspartate => (S)-Dihydroorotate. (S)-Dihydroorotate + H2O <=> N-Carbamoyl-L-aspartate (R01993, EC 3.5.2.3). Catalysed by carbamoyl-phosphate synthase / aspartate carbamoyltransferase / dihydroorotase: rudimentary.
4. (S)-Dihydroorotate => Orotate. (S)-Dihydroorotate + Quinone <=> Orotate + Hydroquinone (R01868, EC 1.3.5.2). Catalysed by dihydroorotate dehydrogenase: Dhod (143190176).
5. Orotate + 5-Phospho-alpha-D-ribose 1-diphosphate => Orotidine 5'-phosphate. Orotidine 5'-phosphate + Diphosphate <=> Orotate + 5-Phospho-alpha-D-ribose 1-diphosphate (R01870, EC 2.4.2.10). Catalysed by uridine monophosphate synthetase: r-l (143195644).
6. Orotidine 5'-phosphate => UMP. Orotidine 5'-phosphate <=> UMP + CO2 (R00965, EC 4.1.1.23). Catalysed by uridine monophosphate synthetase: r-l.

[Heme biosynthesis, bacteria, glutamyl-tRNA => coproporphyrin III => heme (module M00926, partly present)]
1. L-Glutamyl-tRNA(Glu) => (S)-4-Amino-5-oxopentanoate. Reaction R04109. No gene is listed for this step.
2. (S)-4-Amino-5-oxopentanoate => 5-Aminolevulinate. Reaction R02272. No gene is listed for this step.
3. 5-Aminolevulinate => Porphobilinogen. Reaction R00036 (Pbgs), as in step 2 of module M00868.
4. Porphobilinogen => Hydroxymethylbilane. Reaction R00084 (l(3)02640), as in step 3 of module M00868.
5. Hydroxymethylbilane => Uroporphyrinogen III. Reaction R03165 (143205243), as in step 4 of module M00868.
6. Uroporphyrinogen III => Coproporphyrinogen III. Reaction R03197 (Urod), as in step 5 of module M00868.
7. Coproporphyrinogen III => Coproporphyrin III. Coproporphyrinogen III + 3 Oxygen <=> Coproporphyrin III + 3 Hydrogen peroxide (R04178, EC 1.3.3.15). Catalysed by protoporphyrinogen/coproporphyrinogen III oxidase: Ppox.
8. Coproporphyrin III => Fe-coproporphyrin III. Fe-coproporphyrin III + 2 H+ <=> Coproporphyrin III + Fe2+ (R11329, EC 4.99.1.9). Catalysed by protoporphyrin/coproporphyrin ferrochelatase: FeCH.
9. Fe-coproporphyrin III => Heme. Reaction R11522. No gene is listed for this step.

[Lipoic acid biosynthesis, plants and bacteria, octanoyl-ACP => dihydrolipoyl-E2/H (module M00881, partly present)]
1. Octanoyl-[acp] => [Lipoyl-carrier protein E2]-N6-octanoyl-L-lysine. Octanoyl-[acp] + Lipoyl-carrier protein E2 <=> [Lipoyl-carrier protein E2]-N6-octanoyl-L-lysine + Acyl-carrier protein (R12427, EC 2.3.1.181). Catalysed by lipoyltransferase 1: 143199209.
2. [Lipoyl-carrier protein E2]-N6-octanoyl-L-lysine => Enzyme N6-(dihydrolipoyl)lysine. [Lipoyl-carrier protein E2]-N6-octanoyl-L-lysine + [Fe-S] cluster scaffold protein carrying a [4Fe-4S]2+ cluster + 2 S-Adenosyl-L-methionine + 2 Reduced [2Fe-2S] ferredoxin + 8 H+ <=> Enzyme N6-(dihydrolipoyl)lysine + [Fe-S] cluster scaffold protein + 2 Hydrogen sulfide + 4 Fe2+ + 2 L-Methionine + 2 5'-Deoxyadenosine + 2 Oxidized [2Fe-2S] ferredoxin (R12423, EC 2.8.1.8). Catalysed by lipoyl synthase: Las.
3. From the substrate of step 1: Octanoyl-[acp] => [Glycine cleavage system H]-N6-octanoyl-L-lysine. Reaction R12428 (Lipt2), as in step 1 of module M00883.
4. [Glycine cleavage system H]-N6-octanoyl-L-lysine => Dihydrolipoylprotein. Reaction R12424 (Las), as in step 2 of module M00883.

[Further reactions]
L-Glutamate => L-Glutamyl-tRNA(Glu). tRNA(Glu) + L-Glutamate + ATP <=> L-Glutamyl-tRNA(Glu) + Diphosphate + AMP (R05578, EC 6.1.1.17). Catalysed by glutamyl-tRNA synthetase: GluRS-m (143202121); bifunctional glutamyl/prolyl-tRNA synthetase: GluProRS (143201303).
Malonyl-[acp] methyl ester => 3-Ketoglutaryl-[acp] methyl ester. Malonyl-[acp] methyl ester + Malonyl-[acyl-carrier protein] <=> 3-Ketoglutaryl-[acp] methyl ester + CO2 + Acyl-carrier protein (R10115, EC 2.3.1.179). Catalysed by 3-oxoacyl-[acyl-carrier-protein] synthase II: 143190726.
Glutaryl-[acp] methyl ester => 3-Ketopimeloyl-[acp] methyl ester. Glutaryl-[acp] methyl ester + Malonyl-[acyl-carrier protein] <=> 3-Ketopimeloyl-[acp] methyl ester + CO2 + Acyl-carrier protein (R10119, EC 2.3.1.179). Catalysed by 3-oxoacyl-[acyl-carrier-protein] synthase II: 143190726.
Riboflavin => FMN. ATP + Riboflavin <=> ADP + FMN (R00549, EC 2.7.1.26). Catalysed by riboflavin kinase: Rfk (143201341).
Cob(II)yrinate a,c diamide => Adenosyl cobyrinate a,c diamide. 2 ATP + 2 Cob(II)yrinate a,c diamide + [Reduced NADPH---hemoprotein reductase] <=> 2 Triphosphate + 2 Adenosyl cobyrinate a,c diamide + [Oxidized NADPH---hemoprotein reductase] (R12184, EC 2.5.1.17). Catalysed by cob(I)alamin adenosyltransferase: 143190968.
L-Tryptophan => L-Formylkynurenine. L-Tryptophan + Oxygen <=> L-Formylkynurenine (R00678, EC 1.13.11.11). Catalysed by tryptophan 2,3-dioxygenase: v (143204747).
Nicotinate D-ribonucleotide => Deamino-NAD+. ATP + Nicotinate D-ribonucleotide <=> Diphosphate + Deamino-NAD+ (R03005, EC 2.7.7.1, 2.7.7.18). Catalysed by nicotinamide mononucleotide adenylyltransferase: Nmnat (143199835).
Deamino-NAD+ => NAD+. ATP + Deamino-NAD+ + L-Glutamine + H2O <=> AMP + Diphosphate + NAD+ + L-Glutamate (R00257, EC 6.3.5.1). Catalysed by NAD+ synthase (glutamine-hydrolysing): Nadsyn (143190537).
D-Mannose 6-phosphate <=> D-Mannose 1-phosphate (R01818, EC 5.4.2.8). Catalysed by phosphomannomutase: Pmm2 (143206597).
D-Mannose 1-phosphate => GDP-mannose. GTP + D-Mannose 1-phosphate <=> Diphosphate + GDP-mannose (R00885, EC 2.7.7.13). Catalysed by mannose-1-phosphate guanylyltransferase: Gmppb (143192604), Gmppa (143196470).
D-Glucose 1-phosphate => UDP-glucose. UTP + D-Glucose 1-phosphate <=> Diphosphate + UDP-glucose (R00289, EC 2.7.7.9). Catalysed by UTP--glucose-1-phosphate uridylyltransferase: UGP (143201337).
UDP-glucose => UDP-glucuronate. UDP-glucose + H2O + 2 NAD+ <=> UDP-glucuronate + 2 NADH + 2 H+ (R00286, EC 1.1.1.22). Catalysed by UDPglucose 6-dehydrogenase: sgl (143203802).
UDP-glucuronate => beta-D-Glucuronoside. UDP-glucuronate + ROH <=> UDP + beta-D-Glucuronoside (R01383, EC 2.4.1.17). Catalysed by glucuronosyltransferase: 143204687.
2-Oxo-3-hydroxy-4-phosphobutanoate <=> O-Phospho-4-hydroxy-L-threonine. O-Phospho-4-hydroxy-L-threonine + 2-Oxoglutarate <=> 2-Oxo-3-hydroxy-4-phosphobutanoate + L-Glutamate (R05085, EC 2.6.1.52). Catalysed by phosphoserine aminotransferase: 143195524.
Thiamin monophosphate => Thiamine. Thiamin monophosphate + H2O <=> Thiamine + Orthophosphate (R02135, EC 3.1.3.1). Catalysed by alkaline phosphatase: 143190789.
Thiamine => Thiamin diphosphate. ATP + Thiamine <=> AMP + Thiamin diphosphate (R00619, EC 2.7.6.2). Catalysed by thiamine pyrophosphokinase: 143195432.
L-Valine <=> 3-Methyl-2-oxobutanoic acid. L-Valine + 2-Oxoglutarate <=> 3-Methyl-2-oxobutanoic acid + L-Glutamate (R01214, EC 2.6.1.42). Catalysed by branched-chain amino acid aminotransferase: Bcat (143194760).
3-Aminopropanal => beta-Alanine. 3-Aminopropanal + NAD+ + H2O <=> beta-Alanine + NADH + H+ (R00904, EC 1.2.1.3). Catalysed by aldehyde dehydrogenase (NAD+): 143195058, 143199983, 143203973.
Tetrahydrofolate => 5,10-Methylenetetrahydrofolate. 5,10-Methylenetetrahydrofolate + Glycine + H2O <=> Tetrahydrofolate + L-Serine (R00945, EC 2.1.2.1). Catalysed by glycine hydroxymethyltransferase: Shmt (143206790).
7,8-Dihydroneopterin 3'-triphosphate => 7,8-Dihydroneopterin. 7,8-Dihydroneopterin 3'-triphosphate + 3 H2O <=> 7,8-Dihydroneopterin + 3 Orthophosphate (R04620, EC 3.1.3.1). Catalysed by alkaline phosphatase: 143190789.
Phylloquinol => Vitamin K1 epoxide. Gla protein + Vitamin K1 epoxide + H2O <=> Gla protein precursor + Phylloquinol + CO2 + Oxygen (R05144, EC 4.1.1.90). Catalysed by vitamin K-dependent gamma-carboxylase: GC (143201944).
Vitamin K1 epoxide => Phylloquinone. Phylloquinone + Oxidized dithiothreitol + H2O <=> Vitamin K1 epoxide + Dithiothreitol (R03511, EC 1.17.4.4). Catalysed by vitamin-K-epoxide reductase (warfarin-sensitive): Vkor (143205155).
Heme => Heme O. Heme + H2O + trans,trans-Farnesyl diphosphate <=> Heme O + Diphosphate (R07411, EC 2.5.1.141). Catalysed by heme o synthase: Cox10 (143191907).
Heme O => Heme A. Heme O + H2O + 2 Acceptor <=> Heme A + 2 Reduced acceptor (R07412, EC 1.17.99.9). Catalysed by heme a synthase: 143195077.
GTP => 7,8-Dihydroneopterin 3'-triphosphate. GTP + H2O <=> 7,8-Dihydroneopterin 3'-triphosphate + Formate (R00424, EC 3.5.4.16). Catalysed by GTP cyclohydrolase IA: 143198797.
7,8-Dihydroneopterin 3'-triphosphate => 6-Pyruvoyltetrahydropterin. 7,8-Dihydroneopterin 3'-triphosphate <=> 6-Pyruvoyltetrahydropterin + Triphosphate (R04286, EC 4.2.3.12). Catalysed by 6-pyruvoyltetrahydropterin/6-carboxytetrahydropterin synthase: purple (143194031).
6-Pyruvoyltetrahydropterin => Tetrahydrobiopterin. Tetrahydrobiopterin + 2 NADP+ <=> 6-Pyruvoyltetrahydropterin + 2 NADPH + 2 H+ (R08208, EC 1.1.1.153). Catalysed by sepiapterin reductase: Sptr (143202058).
Menaquinol => 2,3-Epoxymenaquinone. 2,3-Epoxymenaquinone + Gla protein + H2O <=> Menaquinol + Gla protein precursor + CO2 + Oxygen (R09991, EC 4.1.1.90). Catalysed by vitamin K-dependent gamma-carboxylase: GC.
2,3-Epoxymenaquinone => Menaquinone. 2,3-Epoxymenaquinone + Dithiothreitol <=> Menaquinone + Oxidized dithiothreitol + H2O (R09992, EC 1.17.4.4). Catalysed by vitamin-K-epoxide reductase (warfarin-sensitive): Vkor.
NAD+ => NADP+. ATP + NAD+ <=> ADP + NADP+ (R00104, EC 2.7.1.23). Catalysed by NAD+ kinase: Nadk2 (143196258), 143201754.
Enzyme N6-(dihydrolipoyl)lysine <=> Enzyme N6-(lipoyl)lysine. Enzyme N6-(dihydrolipoyl)lysine + NAD+ <=> Enzyme N6-(lipoyl)lysine + NADH + H+ (R07618, EC 1.8.1.4). Catalysed by dihydrolipoyl dehydrogenase: 143199646.
Pyridoxal <=> Pyridoxal phosphate. Pyridoxal phosphate + H2O <=> Pyridoxal + Orthophosphate (R00173, EC 3.1.3.74). Catalysed by pyridoxal phosphate phosphatase PHOSPHO2: 143202302.
Pyridoxal <=> Pyridoxal phosphate. ATP + Pyridoxal <=> ADP + Pyridoxal phosphate (R00174, EC 2.7.1.35). Catalysed by pyridoxine kinase: Pdxk (143202354).
L-Methionine => S-Adenosyl-L-methionine. Orthophosphate + Diphosphate + S-Adenosyl-L-methionine <=> ATP + L-Methionine + H2O (R00177, EC 2.5.1.6). Catalysed by S-adenosylmethionine synthetase: Sam-S (143195472).
Nicotinate => Nicotinate D-ribonucleotide. Nicotinate D-ribonucleotide + Diphosphate + ADP + Orthophosphate <=> Nicotinate + 5-Phospho-alpha-D-ribose 1-diphosphate + ATP + H2O + H+ (R01724, EC 6.3.4.21). Catalysed by nicotinate phosphoribosyltransferase: 143196990, Naprt (143201558).
Cob(I)alamin => Cobamide coenzyme. ATP + Cob(I)alamin <=> Triphosphate + Cobamide coenzyme (R01492, EC 2.5.1.17). Catalysed by cob(I)alamin adenosyltransferase: 143190968.
Pyridoxine <=> Pyridoxine phosphate. ATP + Pyridoxine <=> ADP + Pyridoxine phosphate (R01909, EC 2.7.1.35). Catalysed by pyridoxine kinase: Pdxk.
Pyridoxine <=> Pyridoxine phosphate. Pyridoxine + Orthophosphate <=> Pyridoxine phosphate + H2O (R01911, EC 3.1.3.74). Catalysed by pyridoxal phosphate phosphatase PHOSPHO2: 143202302.
L-Cysteine => [Enzyme]-S-sulfanylcysteine. [Enzyme]-cysteine + L-Cysteine <=> [Enzyme]-S-sulfanylcysteine + L-Alanine (R07460, EC 2.8.1.7). Catalysed by cysteine desulfurase: Nfs1 (143195041).
THF-polyglutamate => Tetrahydrofolate. THF-polyglutamate + (n-1) H2O <=> Tetrahydrofolate + (n-1) L-Glutamate (R04242, EC 3.4.19.9). Catalysed by gamma-glutamyl hydrolase: 143204151.

[Modules complete in this genome]
Ubiquinone biosynthesis, eukaryotes, 4-hydroxybenzoate + polyprenyl-PP => ubiquinone (M00128)
Adenine ribonucleotide biosynthesis, IMP => ADP,ATP (M00049)
Pyrimidine ribonucleotide biosynthesis, UMP => UDP/UTP,CDP/CTP (M00052)
Glutathione biosynthesis, glutamate => glutathione (M00118)
Coenzyme A biosynthesis, pantothenate => CoA (M00120)
Heme biosynthesis, animals and fungi, glycine => heme (M00868)
Tetrahydrobiopterin biosynthesis, GTP => BH4 (M00842)
Lipoic acid biosynthesis, eukaryotes, octanoyl-ACP => dihydrolipoyl-H (M00882)
Lipoic acid biosynthesis, animals and bacteria, octanoyl-ACP => dihydrolipoyl-H => dihydrolipoyl-E2 (M00883)
Molybdenum cofactor biosynthesis, GTP => molybdenum cofactor (M00880)
